Oxidative Phosphorylation in an organism or community that the file does not name
Subsystem of SRR9206372.asm1 (Gibbons-Lab/2021_microbiome_course_data), a genome-scale metabolic model of an organism or community that the file does not name. It holds 23 reactions and 26 genes.
The model file names no subsystems; reactions are grouped by the subsystem or pathway that their identifiers have in BiGG, VMH, KEGG or MetaCyc, so a group may be only a fragment of its pathway.

1. Calcium transport via ABC system, EC 3.6.3.8
   ATP [cytosol] + Calcium [extracellular space] + H2O [cytosol] => ADP [cytosol] + Calcium [cytosol] + H+ [cytosol] + Phosphate [cytosol]
   Genes: k141_17_9

2. Cytochrome oxidase bd (ubiquinol-8: 2 protons)
   2 H+ [cytosol] + 0.5 O2 [cytosol] + Ubiquinol-8 [cytosol] => H2O [cytosol] + 2 H+ [extracellular space] + Ubiquinone-8 [cytosol]
   Genes: k141_17_78 or k141_24_70

3. Cytochrome oxidase bd (ubiquinol-8: 2 protons) (periplasm)
   2 H+ [cytosol] + 0.5 O2 [cytosol] + Ubiquinol-8 [cytosol] => H2O [cytosol] + 2 H+ [periplasm] + Ubiquinone-8 [cytosol]
   Genes: k141_17_78 or (k141_17_77 and k141_17_78)

4. Glycerol-3-phosphate dehydrogenase (ubiquinone-8)
   Glycerol 3-phosphate + Ubiquinone-8 => Dihydroxyacetone phosphate + Ubiquinol-8  (cytosol)
   Genes: k141_30_119

5. Hydrogenase (ubiquinone-8: 2 protons) (periplasm)
   Hydrogen [cytosol] + 2 H+ [cytosol] + Ubiquinone-8 [cytosol] => 2 H+ [periplasm] + Ubiquinol-8 [cytosol]
   Genes: k141_43_378

6. L-Lactate dehydrogenase (ubiquinone), EC 1.1.2.3
   L-Lactate + Ubiquinone-8 => Pyruvate + Ubiquinol-8  (cytosol)
   Genes: k141_2_5 and k141_2_6

7. NADH dehydrogenase (ubiquinone-8 & 3 protons) (periplasm), EC 1.6.5.3
   4 H+ [cytosol] + NADH [cytosol] + Ubiquinone-8 [cytosol] => 3 H+ [periplasm] + NAD+ [cytosol] + Ubiquinol-8 [cytosol]
   Genes: (k141_43_377 and k141_43_378 and k141_43_380 and k141_43_383 and k141_43_384 and k141_43_386) or (k141_43_377 and k141_43_378 and k141_43_379 and k141_43_380 and k141_43_382 and k141_43_383 and k141_43_384) or (k141_43_377 and k141_43_378 and k141_43_379 and k141_43_380 and k141_43_382 and k141_43_383 and k141_43_384 and k141_43_386)

8. NADH dehydrogenase (ubiquinone-8 )
   H+ + NADH + Ubiquinone-8 => NAD+ + Ubiquinol-8  (cytosol)
   Genes: k141_43_386 or (k141_43_378 and k141_43_379 and k141_43_380 and k141_43_382 and k141_43_383 and k141_43_384 and k141_43_385)

9. NAD transhydrogenase, EC 1.6.1.1, 1.6.1.2, 1.6.1.3
   NAD+ + NADPH => NADH + NADP+  (cytosol)
   Genes: k141_42_4

10. Quinol monooxygenase (Ubiquinol-8)
   2 O2 + Ubiquinol-8 => 2 H+ + 2 Superoxide anion + Ubiquinone-8  (cytosol)

11. Succinate dehyrdogenase
   FADH2 + Ubiquinone-8 => FAD + Ubiquinol-8  (cytosol)
   Genes: k141_24_155

12. Succinate dehydrogenase (irreversible)
   Ubiquinone-8 + Succinate => Fumarate + Ubiquinol-8  (cytosol)
   Genes: k141_43_295 or (k141_17_117 and k141_43_295)

13. NAD(P) transhydrogenase (periplasm), EC 1.6.1.1
   2 H+ [periplasm] + NADH [cytosol] + NADP+ [cytosol] => 2 H+ [cytosol] + NAD+ [cytosol] + NADPH [cytosol]
   Genes: k141_42_4

14. Thioredoxin reductase (NADPH), EC 1.6.4.5, 1.8.1.9
   H+ + NADPH + Oxidized thioredoxin => NADP+ + Reduced thioredoxin  (cytosol)
   Genes: k141_16_36 or k141_24_197 or k141_43_256 or k141_43_40 or (k141_16_36 and k141_43_256)

15. Cytochrome oxidase bd (menaquinol-8: 2 protons) (periplasm)
   2 H+ [cytosol] + Menaquinol 8 [cytosol] + 0.5 O2 [cytosol] => H2O [cytosol] + 2 H+ [periplasm] + Menaquinone 8 [cytosol]
   Genes: (k141_17_77 and k141_17_78) or (k141_17_77 and k141_17_78 and k141_30_35)

16. Glycerol-3-phosphate dehydrogenase (menaquinone-8)
   Glycerol 3-phosphate + Menaquinone 8 => Dihydroxyacetone phosphate + Menaquinol 8  (cytosol)
   Genes: k141_30_119

17. L-Lactate dehydrogenase (menaquinone), EC 1.1.2.3
   L-Lactate + Menaquinone 8 => Menaquinol 8 + Pyruvate  (cytosol)
   Genes: k141_2_5 and k141_2_6

18. NADH dehydrogenase (menaquinone-8 & 0 protons)
   H+ + Menaquinone 8 + NADH => Menaquinol 8 + NAD+  (cytosol)
   Genes: (k141_43_377 and k141_43_378 and k141_43_379 and k141_43_380 and k141_43_384) or (k141_43_378 and k141_43_379 and k141_43_380 and k141_43_382 and k141_43_383 and k141_43_384 and k141_43_385)

19. NADH dehydrogenase (menaquinone-8 & 3 protons) (periplasm), EC 1.6.5.3
   4 H+ [cytosol] + Menaquinone 8 [cytosol] + NADH [cytosol] => 3 H+ [periplasm] + Menaquinol 8 [cytosol] + NAD+ [cytosol]
   Genes: (k141_43_377 and k141_43_378 and k141_43_379 and k141_43_380 and k141_43_382 and k141_43_383 and k141_43_384) or (k141_43_377 and k141_43_378 and k141_43_379 and k141_43_380 and k141_43_382 and k141_43_383 and k141_43_384 and k141_43_386)

20. NADPH Quinone Reductase (Menaquinone-8)
   H+ + Menaquinone 8 + NADPH => Menaquinol 8 + NADP+  (cytosol)
   Genes: k141_43_394

21. NADH dehydrogenase (demethylmenaquinone-8 & 3 protons) (periplasm), EC 1.6.5.3
   2-Demethylmenaquinone 8 [cytosol] + 4 H+ [cytosol] + NADH [cytosol] => 2-Demethylmenaquinol 8 [cytosol] + 3 H+ [periplasm] + NAD+ [cytosol]
   Genes: (k141_43_377 and k141_43_378 and k141_43_379 and k141_43_380 and k141_43_382 and k141_43_383 and k141_43_384) or (k141_43_377 and k141_43_378 and k141_43_379 and k141_43_380 and k141_43_382 and k141_43_383 and k141_43_384 and k141_43_386)

22. Tetrathionate Dehydrogenase Demethylmenaquinol 8 periplasm
   2-Demethylmenaquinol 8 [cytosol] + Tetrathionate [periplasm] => 2-Demethylmenaquinone 8 [cytosol] + 2 H+ [periplasm] + 2 Thiosulfate [periplasm]

23. NADH dehydrogenase (demethylmenaquinone-8 & 0 protons)
   2-Demethylmenaquinone 8 + H+ + NADH => 2-Demethylmenaquinol 8 + NAD+  (cytosol)
   Genes: (k141_43_377 and k141_43_378 and k141_43_379 and k141_43_380 and k141_43_384) or (k141_43_378 and k141_43_379 and k141_43_380 and k141_43_382 and k141_43_383 and k141_43_384 and k141_43_385)